One subsystem of Pseudoalteromonas_haloplanktis_TAC125_SEED_model (yw595/SEED), a genome-scale metabolic model of Pseudoalteromonas translucida TAC125: 3 reactions and 2 genes.

1. ATP:thiamin-phosphate phosphotransferase, EC 2.7.4.16
   ATP + Thiamine phosphate <=> ADP + TPP  (cytosol)
   Genes: peg.2436

2. ATP:4-amino-5-hydroxymethyl-2-methylpyrimidine 5-phosphotransferase, EC 2.7.1.49
   ATP + Toxopyrimidine <=> ADP + 4-Amino-5-phosphomethyl-2-methylpyrimidine  (cytosol)
   Genes: peg.466

3. ATP:4-amino-2-methyl-5-phosphomethylpyrimidine phosphotransferase, EC 2.7.4.7
   ATP + 4-Amino-5-phosphomethyl-2-methylpyrimidine <=> ADP + 4-Amino-2-methyl-5-diphosphomethylpyrimidine  (cytosol)
   Genes: peg.466

Subsystem: Thiamin biosynthesis